AGORA2 Staphylococcus epidermidis VCU071: Urea cycle
Organism: Staphylococcus epidermidis VCU071
9 reactions and 13 genes.

reaction | equation | compartment | EC | gene rule | PMID
N-acetylglutamate synthase | Acetyl-CoA + L-glutamate → N-acetyl-L-glutamate(2-) + CoA + H+ | cytosol | 2.3.1.1 | 904325.3.686_19_1.peg or 904325.3.686_19_1.peg | -
Acetylornithine deacetylase, reversible | N(2)-acetyl-L-ornithine + H2O ⇌ Acetate + Ornithine | cytosol | 3.5.1.14, 3.5.1.16 | 904325.3.1789_16.peg or 904325.3.684_8.peg | -
Glycine Amidinotransferase, Cytosolic | L-arginine + Glycine ⇌ guanidinoacetic acid + Ornithine | cytosol | 2.1.4.1 | SEVCU071_RS01060 or WP_002474668.1 | -
ornithine carbamoyltransferase | Carbamoyl phosphate + Ornithine ⇌ L-citrulline + H+ + phosphate | cytosol | 2.1.3.3 | 904325.3.1118_21.peg or 904325.3.296_21.peg | -
L Citrulline N5 carbamoyldihydrolase | L-citrulline + H2O + 2 H+ → CO2 + Ammonium + Ornithine | cytosol | - | WP_002474159.1 or SEVCU071_RS04675 or SEVCU071_RS06350 | -
Ornithine Decarboxylase | H+ + Ornithine → CO2 + Putrescine | cytosol | 4.1.1.17 | WP_002473656.1 or SEVCU071_RS08325 | -
Spermidine Synthase | S-Adenosylmethioninamine + Putrescine → 5-Methylthioadenosine + H+ + Spermidine | cytosol | 2.5.1.16 | - | -
N-acetyl-g-glutamyl-phosphate reductase | 2-acetamido-5-oxopentanoate + NADP+ + phosphate ⇌ N-acetyl-L-gamma-glutamyl phosphate(3-) + H+ + NADPH | cytosol | 1.2.1.38 | 904325.3.685_5.peg | -
L-Glutamate 5-Semialdehyde Dehydratase (Spontaneous) | L-Glutamate 5-semialdehyde → 1-Pyrroline-5-carboxylate + H2O + H+ | cytosol | - | - | -

Genes: 904325.3.686_19_1.peg, 904325.3.1789_16.peg, 904325.3.684_8.peg, 904325.3.685_5.peg, WP_002474159.1, SEVCU071_RS04675, SEVCU071_RS06350, SEVCU071_RS01060, WP_002474668.1, 904325.3.1118_21.peg, 904325.3.296_21.peg, WP_002473656.1, SEVCU071_RS08325